A KEGG organism pathway
Organism: Salmonella bongori N268-08 (Prokaryotes > Bacteria > Enterobacteria > Salmonella)
Derived from the reference map by orthology, which does not show that the pathway is active here.

Genes:
A464_3490: DNA-directed RNA polymerase alpha subunit [K03040; EC 2.7.7.6]
A464_4169: DNA-directed RNA polymerase beta subunit [K03043; EC 2.7.7.6]
A464_4170: DNA-directed RNA polymerase beta subunit [K03046; EC 2.7.7.6]
A464_3818: DNA-directed RNA polymerase omega subunit [K03060; EC 2.7.7.6]

Name of this pathway: RNA polymerase - Salmonella bongori N268-08
KEGG pathway sbz03020
Class: Genetic Information Processing > Transcription
